# Cardiolipin Biosynthesis CL(18:4(6Z,9Z,12Z,15Z)/20:5(5Z,8Z,11Z,14Z,17Z)/18:1(9Z)/18:4(6Z,9Z,12Z,15Z)) (PW304031)

Organism: Mus musculus
Category: Metabolic
Propagated by homology from PW221999

## Description
Cardiolipin (CL) is an important component of the inner mitochondrial membrane where it constitutes about 20% of the total lipid composition. It is essential for the optimal function of numerous enzymes that are involved in mitochondrial energy metabolism (Wikipedia). Cardiolipin biosynthesis occurs mainly in the mitochondria, but there also exists an alternative synthesis route for CDP-diacylglycerol that takes place in the endoplasmic reticulum. This second route may supplement this pathway. All membrane-localized enzymes are coloured dark green in the image. First, dihydroxyacetone phosphate (or glycerone phosphate) from glycolysis is used by the cytosolic enzyme glycerol-3-phosphate dehydrogenase [NAD(+)] to synthesize sn-glycerol 3-phosphate. Second, the mitochondrial outer membrane enzyme glycerol-3-phosphate acyltransferase esterifies an acyl-group to the sn-1 position of sn-glycerol 3-phosphate to form 1-acyl-sn-glycerol 3-phosphate (lysophosphatidic acid or LPA). Third, the enzyme 1-acyl-sn-glycerol-3-phosphate acyltransferase converts LPA into phosphatidic acid (PA or 1,2-diacyl-sn-glycerol 3-phosphate) by esterifying an acyl-group to the sn-2 position of the glycerol backbone. PA is then transferred to the inner mitochondrial membrane to continue cardiolipin synthesis. Fourth, magnesium-dependent phosphatidate cytidylyltransferase catalyzes the conversion of PA into CDP-diacylglycerol. Fifth, CDP-diacylglycerol--glycerol-3-phosphate 3-phosphatidyltransferase synthesizes phosphatidylglycerophosphate (PGP). Sixth, phosphatidylglycerophosphatase and protein-tyrosine phosphatase dephosphorylates PGP to form phosphatidylglycerol (PG). Last, cardiolipin synthase catalyzes the synthesis of cardiolipin by transferring a phosphatidyl group from a second CDP-diacylglycerol to PG. It requires a divalent metal cation cofactor.

## Reactions among these elements
1. Dihydroxyacetone phosphate + NADH => Glycerol 3-phosphate + NAD; catalysed by Glycerol-3-phosphate dehydrogenase [NAD(+)], cytoplasmic (Gpd1)
2. Stearidonoyl-CoA + Glycerol 3-phosphate => Coenzyme A + LysoPA(18:4(6Z,9Z,12Z,15Z)/0:0); catalysed by Glycerol-3-phosphate acyltransferase (Gpam)
3. LysoPA(18:4(6Z,9Z,12Z,15Z)/0:0) + Eicosapentaenoyl-CoA => Coenzyme A + PA(18:4(6Z,9Z,12Z,15Z)/20:5(5Z,8Z,11Z,14Z,17Z)); catalysed by 1-Acyl-sn-glycerol-3-phosphate acyltransferase epsilon

## Proteins
Glycerol-3-phosphate dehydrogenase [NAD(+)], cytoplasmic (Gpd1, P13707); Glycerol-3-phosphate dehydrogenase [NAD(+)], cytoplasmic (Gpd1, Q5DTS5); 1-Acyl-sn-glycerol-3-phosphate acyltransferase epsilon (Agpat5, Q9D1E8); 1-acyl-sn-glycerol-3-phosphate acyltransferase epsilon (Agpat5, Q8CGN6); Phosphatidate cytidylyltransferase 2 (Cds2, Q99L43); Phosphatidate cytidylyltransferase 2 (Cds2, Q6NSU1); CDP-diacylglycerol--glycerol-3-phosphate 3-phosphatidyltransferase, mitochondrial (Pgs1, Q8BHF7); CDP-diacylglycerol--glycerol-3-phosphate 3-phosphatidyltransferase, mitochondrial (Pgs1, Q8R4R7); Phosphatidylglycerophosphatase and protein-tyrosine phosphatase 1 (Ptpmt1, Q66GT5); Phosphatidylglycerophosphatase and protein-tyrosine phosphatase 1 (Ptpmt1, Q9D622); Glycerol-3-phosphate acyltransferase; Cardiolipin synthase

## Genes in the diagram
Gpam, Crls1

## Metabolites
Coenzyme A; Cytidine monophosphate; Cytidine triphosphate; Dihydroxyacetone phosphate; Eicosapentaenoyl-CoA; Glycerol 3-phosphate; Hydrogen Ion; LysoPA(18:4(6Z,9Z,12Z,15Z)/0:0); NAD; NADH; PA(18:4(6Z,9Z,12Z,15Z)/20:5(5Z,8Z,11Z,14Z,17Z)); PG(16:0/16:0); Phosphate; Pyrophosphate; Stearidonoyl-CoA; Water